One subsystem of KBase model GCF_000063585.1, a genome-scale metabolic model of Clostridium botulinum A str. ATCC 3502: 8 reactions and 1 gene.
The model file names no subsystems; reactions are grouped by the subsystem or pathway that their identifiers have in BiGG, VMH, KEGG or MetaCyc, so a group may be only a fragment of its pathway.

1. L-Isoleucine:2-oxoglutarate aminotransferase, EC 2.6.1.42
   2-Oxoglutarate + L-Isoleucine <-> L-Glutamate + 3MOP  (cytosol)
   Genes: CBO_RS13515 [CBO2756]
   KEGG R02199

2. L-Valine:2-oxoglutarate aminotransferase, EC 2.6.1.42, 2.6.1.6
   2-Oxoglutarate + L-Valine <-> L-Glutamate + 3-Methyl-2-oxobutanoate  (cytosol)
   Genes: CBO_RS13515 [CBO2756]
   KEGG R01214

3. L-Leucine:2-oxoglutarate aminotransferase, EC 2.6.1.42, 2.6.1.6, 2.6.1.67
   2-Oxoglutarate + L-Leucine <-> L-Glutamate + 4MOP  (cytosol)
   Genes: CBO_RS13515 [CBO2756]
   KEGG R01090

4. acetyl-CoA:propanoyl-CoA 2-C-acetyltransferase, EC 2.3.1.16, 2.3.1.9
   Acetyl-CoA + Propionyl-CoA -> CoA + 2-Methylacetoacetyl-CoA  (cytosol)
   KEGG R00927

5. (2S,3S)-3-hydroxy-2-methylbutanoyl-CoA:NAD+ oxidoreductase, EC 1.1.1.178, 1.1.1.35
   NADH + H+ + 2-Methylacetoacetyl-CoA -> NAD + 2-methyl-3-hydroxy-butyryl-CoA  (cytosol)
   KEGG R04203

6. (2S,3S)-3-Hydroxy-2-methylbutanoyl-CoA hydro-liase, EC 4.2.1.17
   2-methyl-3-hydroxy-butyryl-CoA -> H2O + Tiglyl-CoA  (cytosol)
   KEGG R04204

7. (S)-3-Hydroxy-3-methylglutaryl-CoA hydro-lyase (trans-3-methylglutaconyl-CoA-forming), EC 4.2.1.18
   HMG-CoA -> H2O + 3-Methylglutaconyl-CoA  (cytosol)
   KEGG R02085

8. 3-Methylcrotonoyl-CoA:carbon-dioxide ligase (ADP-forming), EC 6.4.1.4
   ADP + Phosphate + H+ + 3-Methylglutaconyl-CoA -> ATP + H2CO3 + Dimethylacryloyl-CoA  (cytosol)
   KEGG R04138

Subsystem: Valine, leucine and isoleucine degradation